One subsystem of SRR9206022.asm1 (Gibbons-Lab/2021_microbiome_course_data), a genome-scale metabolic model of an organism or community that the file does not name: 15 reactions and 9 genes.
The model file names no subsystems; reactions are grouped by the subsystem or pathway that their identifiers have in BiGG, VMH, KEGG or MetaCyc, so a group may be only a fragment of its pathway.

- 2 Undecaprenyl-diphospho-N-acetylmuramoyl-(N-acetylglucosamine)-L-ala-D-glu-meso-2,6-diaminopimeloyl-D-ala-D-ala [cytosol] -> 2 H+ [cytosol] + Two linked disacharide pentapeptide murein units (uncrosslinked, middle of chain) [periplasm] + 2 Undecaprenyl diphosphate [cytosol]. Murein polymerizing transglycosylase, encoded by k141_301_59 or k141_865_76 or k141_920_71 or k141_943_98 or (k141_301_59 and k141_865_76) or (k141_865_76 and k141_920_71) or (k141_865_76 and k141_943_98).
- Two linked disacharide pentapeptide murein units (uncrosslinked, middle of chain) -> D-Alanine + Two disacharide linked murein units, pentapeptide crosslinked tetrapeptide (A2pm->D-ala) (middle of chain) in the periplasm. Murein crosslinking transpeptidase 1A:(A2pm->D-ala) (periplasm), encoded by k141_865_72 or k141_920_71 or k141_933_16 or k141_943_98.
- H2O + Two disacharide linked murein units, pentapeptide crosslinked tetrapeptide (A2pm->D-ala) (middle of chain) -> D-Alanine + Two disacharide linked murein units, tetrapeptide corsslinked tetrapeptide (A2pm->D-ala) (middle of chain) in the periplasm. Murein D,D-carboxypeptidase (murein5px4p) (periplasm) (EC 3.4.16.4), encoded by k141_29_25.
- H2O + Two disacharide linked murein units, pentapeptide crosslinked tetrapeptide (A2pm->D-ala) (middle of chain) -> D-Alanyl-D-alanine + Two disacharide linked murein units, tripeptide crosslinked tetrapeptide (A2pm->D-ala) (middle of chain) in the periplasm. Murein L,D-carboxypeptidase (murein5px4p) (periplasm) (EC 3.4.17.13), encoded by k141_686_40.
- Two linked disacharide pentapeptide murein units (uncrosslinked, middle of chain) -> D-Alanyl-D-alanine + Two disacharide linked murein units, pentapeptide corsslinked tripeptide (A2pm->A2pm) (middle of chain) in the periplasm. Murein crosslinking transpeptidase 1B:(A2pm->A2pm) (periplasm), encoded by k141_686_40 or k141_920_71 or k141_933_16 or k141_943_98.
- H2O + Two disacharide linked murein units, pentapeptide corsslinked tripeptide (A2pm->A2pm) (middle of chain) -> D-Alanyl-D-alanine + Two disacharide linked murein units, tripeptide crosslinked tripeptide (A2pm->A2pm) (middle of chain) in the periplasm. Murein L,D-carboxypeptidase (murein5px3p) (periplasm) (EC 3.4.17.13), encoded by k141_686_40.
- H2O + Two linked disacharide pentapeptide murein units (uncrosslinked, middle of chain) -> D-Alanine + Two linked disacharide pentapeptide and tetrapeptide murein units (uncrosslinked, middle of chain) in the periplasm. Murein D,D-carboxypeptidase (murein5p5p) (periplasm) (EC 3.4.16.4), encoded by k141_29_25.
- H2O + Two linked disacharide pentapeptide and tetrapeptide murein units (uncrosslinked, middle of chain) -> D-Alanine + Two linked disacharide tetrapeptide murein units (uncrosslinked, middle of chain) in the periplasm. Murein D,D-carboxypeptidase (murein5p4p) (periplasm) (EC 3.4.16.4), encoded by k141_29_25.
- H2O + Two linked disacharide tetrapeptide murein units (uncrosslinked, middle of chain) -> D-Alanine + Two linked disacharide tetrapeptide and tripeptide murein units (uncrosslinked, middle of chain) in the periplasm. Murein L,D-carboxypeptidase (murein4p4p) (periplasm) (EC 3.4.17.13), encoded by k141_686_40.
- H2O + Two linked disacharide tetrapeptide and tripeptide murein units (uncrosslinked, middle of chain) -> D-Alanine + Two linked disacharide tripeptide murein units (uncrosslinked, middle of chain) in the periplasm. Murein L,D-carboxypeptidase (murein4p3p) (periplasm) (EC 3.4.17.13), encoded by k141_686_40.
- H2O + Two linked disacharide pentapeptide murein units (uncrosslinked, middle of chain) -> D-Alanyl-D-alanine + Two linked disacharide pentapeptide and tripeptide murein units (uncrosslinked, middle of chain) in the periplasm. Murein L,D-carboxypeptidase (murein5p5p) (periplasm) (EC 3.4.17.13), encoded by k141_686_40.
- H2O + Two linked disacharide pentapeptide and tripeptide murein units (uncrosslinked, middle of chain) -> D-Alanine + Two linked disacharide tetrapeptide and tripeptide murein units (uncrosslinked, middle of chain) in the periplasm. Murein D,D-carboxypeptidase (murein5p3p) (periplasm) (EC 3.4.16.4), encoded by k141_29_25.
- Two linked disacharide pentapeptide murein units (uncrosslinked, middle of chain) [periplasm] + Undecaprenyl-diphospho-N-acetylmuramoyl-(N-acetylglucosamine)-L-ala-D-glu-meso-2,6-diaminopimeloyl-D-ala-D-ala [cytosol] -> H+ [cytosol] + Three linked disacharide pentapeptide murein units (uncrosslinked, middle of chain) [periplasm] + Undecaprenyl diphosphate [cytosol]. Murein polymerizing transglycosylase 2 (three linked units), encoded by k141_301_59 or k141_326_24 or k141_865_76 or k141_920_71 or k141_943_98 or (k141_301_59 and k141_865_76) or (k141_865_76 and k141_920_71) or (k141_865_76 and k141_943_98).
- Three linked disacharide pentapeptide murein units (uncrosslinked, middle of chain) -> 2 D-Alanine + Three disacharide linked murein units (pentapeptide crosslinked tetrapeptide (A2pm->D-ala) tetrapeptide corsslinked tetrapeptide (A2pm->D-ala)) (middle of chain) in the periplasm. Murein crosslinking transpeptidase 1A:(A2pm->D-ala) (periplasm), encoded by k141_865_72 or k141_920_71 or k141_933_16 or k141_943_98.
- H2O + Three disacharide linked murein units (pentapeptide crosslinked tetrapeptide (A2pm->D-ala) tetrapeptide corsslinked tetrapeptide (A2pm->D-ala)) (middle of chain) -> D-Alanine + Three disacharide linked murein units (tetrapeptide crosslinked tetrapeptide (A2pm->D-ala) & tetrapeptide corsslinked tetrapeptide (A2pm->D-ala)) (middle of chain) in the periplasm. Murein D,D-carboxypeptidase (murein5px4px4p) (periplasm) (EC 3.4.16.4), encoded by k141_29_25.

Subsystem: Murein Biosynthesis